# Metabolic pathways - Bacillus mojavensis (part 1 of 8)
KEGG pathway bmoj01100
Organism: Bacillus mojavensis (Prokaryotes > Bacteria > Bacilli > Bacillus)
Projected from a reference pathway through KEGG orthologs, so not all of it need apply to this organism.
Class: Pathway map

Fatty acid biosynthesis, elongation (module M00083, complete in this genome):
Step 1: Acetyl-[acyl-carrier protein] + Malonyl-[acyl-carrier protein] <=> Acetoacetyl-[acp]. Acetyl-[acyl-carrier protein] + Malonyl-[acyl-carrier protein] <=> Acetoacetyl-[acp] + CO2 + Acyl-carrier protein (R04355, EC 2.3.1.179). Catalysed by 3-oxoacyl-[acyl-carrier-protein] synthase II: pksR (HC660_11910).
Step 2: Acetoacetyl-[acp] <=> (3R)-3-Hydroxybutanoyl-[acyl-carrier protein]. (3R)-3-Hydroxybutanoyl-[acyl-carrier protein] + NADP+ <=> Acetoacetyl-[acp] + NADPH + H+ (R04533, EC 1.1.1.100). Catalysed by 3-oxoacyl-[acyl-carrier protein] reductase: yjdA (HC660_16550), efpI (HC660_17510), yoxD (HC660_19090), ytkK (HC660_28090), yusS (HC660_31730), yvaG (HC660_32460).
Step 3: (3R)-3-Hydroxybutanoyl-[acyl-carrier protein] <=> But-2-enoyl-[acyl-carrier protein]. (3R)-3-Hydroxybutanoyl-[acyl-carrier protein] <=> But-2-enoyl-[acyl-carrier protein] + H2O (R04428, EC 4.2.1.59). Catalysed by 3-hydroxyacyl-[acyl-carrier-protein] dehydratase: ycsD (HC660_04450), fabZ (HC660_35340).
Step 4: But-2-enoyl-[acyl-carrier protein] <=> Butyryl-[acp]. Butyryl-[acp] + NAD+ <=> But-2-enoyl-[acyl-carrier protein] + NADH + H+ (R04429, EC 1.3.1.9). Catalysed by enoyl-[acyl-carrier protein] reductase I: fabI (HC660_12300). Alternatively: Butyryl-[acp] + NADP+ <=> But-2-enoyl-[acyl-carrier protein] + NADPH + H+ (R04430, EC 1.3.1.10, 1.3.1.104). Catalysed by enoyl-[acyl-carrier protein] reductase I: fabI; enoyl-[acyl-carrier protein] reductase III: fabL (HC660_08980).
Step 5: Butyryl-[acp] + Malonyl-[acyl-carrier protein] <=> 3-Oxohexanoyl-[acp]. Butyryl-[acp] + Malonyl-[acyl-carrier protein] <=> 3-Oxohexanoyl-[acp] + CO2 + Acyl-carrier protein (R04952, EC 2.3.1.179). Catalysed by 3-oxoacyl-[acyl-carrier-protein] synthase II: pksR.
Step 6: 3-Oxohexanoyl-[acp] <=> (3R)-3-Hydroxyhexanoyl-[acyl-carrier protein]. (3R)-3-Hydroxyhexanoyl-[acyl-carrier protein] + NADP+ <=> 3-Oxohexanoyl-[acp] + NADPH + H+ (R04953, EC 1.1.1.100). Catalysed by 3-oxoacyl-[acyl-carrier protein] reductase: yjdA, efpI, yoxD, ytkK, yusS, yvaG.
Step 7: (3R)-3-Hydroxyhexanoyl-[acyl-carrier protein] <=> trans-Hex-2-enoyl-[acp]. (3R)-3-Hydroxyhexanoyl-[acyl-carrier protein] <=> trans-Hex-2-enoyl-[acp] + H2O (R04954, EC 4.2.1.59). Catalysed by 3-hydroxyacyl-[acyl-carrier-protein] dehydratase: ycsD, fabZ.
Step 8: trans-Hex-2-enoyl-[acp] <=> Hexanoyl-[acp]. Hexanoyl-[acp] + NAD+ <=> trans-Hex-2-enoyl-[acp] + NADH + H+ (R04955, EC 1.3.1.9). Catalysed by enoyl-[acyl-carrier protein] reductase I: fabI. Alternatively: Hexanoyl-[acp] + NADP+ <=> trans-Hex-2-enoyl-[acp] + NADPH + H+ (R04956, EC 1.3.1.10, 1.3.1.104). Catalysed by enoyl-[acyl-carrier protein] reductase I: fabI; enoyl-[acyl-carrier protein] reductase III: fabL.
Step 9: Hexanoyl-[acp] + Malonyl-[acyl-carrier protein] <=> 3-Oxooctanoyl-[acp]. Hexanoyl-[acp] + Malonyl-[acyl-carrier protein] <=> 3-Oxooctanoyl-[acp] + CO2 + Acyl-carrier protein (R04957, EC 2.3.1.179). Catalysed by 3-oxoacyl-[acyl-carrier-protein] synthase II: pksR.
Step 10: 3-Oxooctanoyl-[acp] <=> (3R)-3-Hydroxyoctanoyl-[acyl-carrier protein]. (3R)-3-Hydroxyoctanoyl-[acyl-carrier protein] + NADP+ <=> 3-Oxooctanoyl-[acp] + NADPH + H+ (R04536, EC 1.1.1.100). Catalysed by 3-oxoacyl-[acyl-carrier protein] reductase: yjdA, efpI, yoxD, ytkK, yusS, yvaG.
Step 11: (3R)-3-Hydroxyoctanoyl-[acyl-carrier protein] <=> trans-Oct-2-enoyl-[acp]. (3R)-3-Hydroxyoctanoyl-[acyl-carrier protein] <=> trans-Oct-2-enoyl-[acp] + H2O (R04537, EC 4.2.1.59). Catalysed by 3-hydroxyacyl-[acyl-carrier-protein] dehydratase: ycsD, fabZ.
Step 12: trans-Oct-2-enoyl-[acp] <=> Octanoyl-[acp]. Octanoyl-[acp] + NAD+ <=> trans-Oct-2-enoyl-[acp] + NADH + H+ (R04958, EC 1.3.1.9). Catalysed by enoyl-[acyl-carrier protein] reductase I: fabI. Alternatively: Octanoyl-[acp] + NADP+ <=> trans-Oct-2-enoyl-[acp] + NADPH + H+ (R04959, EC 1.3.1.10, 1.3.1.104). Catalysed by enoyl-[acyl-carrier protein] reductase I: fabI; enoyl-[acyl-carrier protein] reductase III: fabL.
Step 13: Octanoyl-[acp] + Malonyl-[acyl-carrier protein] <=> 3-Oxodecanoyl-[acp]. Octanoyl-[acp] + Malonyl-[acyl-carrier protein] <=> 3-Oxodecanoyl-[acp] + CO2 + Acyl-carrier protein (R04960, EC 2.3.1.179). Catalysed by 3-oxoacyl-[acyl-carrier-protein] synthase II: pksR.
Step 14: 3-Oxodecanoyl-[acp] <=> (3R)-3-Hydroxydecanoyl-[acyl-carrier protein]. (3R)-3-Hydroxydecanoyl-[acyl-carrier protein] + NADP+ <=> 3-Oxodecanoyl-[acp] + NADPH (R04534, EC 1.1.1.100). Catalysed by 3-oxoacyl-[acyl-carrier protein] reductase: yjdA, efpI, yoxD, ytkK, yusS, yvaG.
Step 15: (3R)-3-Hydroxydecanoyl-[acyl-carrier protein] <=> trans-Dec-2-enoyl-[acp]. (3R)-3-Hydroxydecanoyl-[acyl-carrier protein] <=> trans-Dec-2-enoyl-[acp] + H2O (R04535, EC 4.2.1.59). Catalysed by 3-hydroxyacyl-[acyl-carrier-protein] dehydratase: ycsD, fabZ.
Step 16: trans-Dec-2-enoyl-[acp] <=> Decanoyl-[acp]. Decanoyl-[acp] + NAD+ <=> trans-Dec-2-enoyl-[acp] + NADH + H+ (R04961, EC 1.3.1.9). Catalysed by enoyl-[acyl-carrier protein] reductase I: fabI. Alternatively: Decanoyl-[acp] + NADP+ <=> trans-Dec-2-enoyl-[acp] + NADPH + H+ (R04962, EC 1.3.1.10, 1.3.1.104). Catalysed by enoyl-[acyl-carrier protein] reductase I: fabI; enoyl-[acyl-carrier protein] reductase III: fabL.
Step 17: Decanoyl-[acp] + Malonyl-[acyl-carrier protein] <=> 3-Oxododecanoyl-[acp]. Decanoyl-[acp] + Malonyl-[acyl-carrier protein] <=> 3-Oxododecanoyl-[acp] + CO2 + Acyl-carrier protein (R04963, EC 2.3.1.179). Catalysed by 3-oxoacyl-[acyl-carrier-protein] synthase II: pksR.
Step 18: 3-Oxododecanoyl-[acp] <=> (3R)-3-Hydroxydodecanoyl-[acyl-carrier protein]. (3R)-3-Hydroxydodecanoyl-[acyl-carrier protein] + NADP+ <=> 3-Oxododecanoyl-[acp] + NADPH + H+ (R04964, EC 1.1.1.100). Catalysed by 3-oxoacyl-[acyl-carrier protein] reductase: yjdA, efpI, yoxD, ytkK, yusS, yvaG.
Step 19: (3R)-3-Hydroxydodecanoyl-[acyl-carrier protein] <=> trans-Dodec-2-enoyl-[acp]. (3R)-3-Hydroxydodecanoyl-[acyl-carrier protein] <=> trans-Dodec-2-enoyl-[acp] + H2O (R04965, EC 4.2.1.59). Catalysed by 3-hydroxyacyl-[acyl-carrier-protein] dehydratase: ycsD, fabZ.
Step 20: trans-Dodec-2-enoyl-[acp] <=> Dodecanoyl-[acyl-carrier protein]. Dodecanoyl-[acyl-carrier protein] + NAD+ <=> trans-Dodec-2-enoyl-[acp] + NADH + H+ (R04724, EC 1.3.1.9). Catalysed by enoyl-[acyl-carrier protein] reductase I: fabI. Alternatively: Dodecanoyl-[acyl-carrier protein] + NADP+ <=> trans-Dodec-2-enoyl-[acp] + NADPH + H+ (R04725, EC 1.3.1.10, 1.3.1.104). Catalysed by enoyl-[acyl-carrier protein] reductase I: fabI; enoyl-[acyl-carrier protein] reductase III: fabL.
Step 21: Dodecanoyl-[acyl-carrier protein] + Malonyl-[acyl-carrier protein] <=> 3-Oxotetradecanoyl-[acp]. Dodecanoyl-[acyl-carrier protein] + Malonyl-[acyl-carrier protein] <=> 3-Oxotetradecanoyl-[acp] + CO2 + Acyl-carrier protein (R04726, EC 2.3.1.179). Catalysed by 3-oxoacyl-[acyl-carrier-protein] synthase II: pksR.
Step 22: 3-Oxotetradecanoyl-[acp] <=> (3R)-3-Hydroxytetradecanoyl-[acyl-carrier protein]. (3R)-3-Hydroxytetradecanoyl-[acyl-carrier protein] + NADP+ <=> 3-Oxotetradecanoyl-[acp] + NADPH + H+ (R04566, EC 1.1.1.100). Catalysed by 3-oxoacyl-[acyl-carrier protein] reductase: yjdA, efpI, yoxD, ytkK, yusS, yvaG.
Step 23: (3R)-3-Hydroxytetradecanoyl-[acyl-carrier protein] <=> trans-Tetradec-2-enoyl-[acp]. (3R)-3-Hydroxytetradecanoyl-[acyl-carrier protein] <=> trans-Tetradec-2-enoyl-[acp] + H2O (R04568, EC 4.2.1.59). Catalysed by 3-hydroxyacyl-[acyl-carrier-protein] dehydratase: ycsD, fabZ.
Step 24: trans-Tetradec-2-enoyl-[acp] <=> Tetradecanoyl-[acp]. Tetradecanoyl-[acp] + NAD+ <=> trans-Tetradec-2-enoyl-[acp] + NADH + H+ (R04966, EC 1.3.1.9). Catalysed by enoyl-[acyl-carrier protein] reductase I: fabI. Alternatively: Tetradecanoyl-[acp] + NADP+ <=> trans-Tetradec-2-enoyl-[acp] + NADPH + H+ (R04967, EC 1.3.1.10, 1.3.1.104). Catalysed by enoyl-[acyl-carrier protein] reductase I: fabI; enoyl-[acyl-carrier protein] reductase III: fabL.
Step 25: Tetradecanoyl-[acp] + Malonyl-[acyl-carrier protein] <=> 3-Oxohexadecanoyl-[acp]. Tetradecanoyl-[acp] + Malonyl-[acyl-carrier protein] <=> 3-Oxohexadecanoyl-[acp] + CO2 + Acyl-carrier protein (R04968, EC 2.3.1.179). Catalysed by 3-oxoacyl-[acyl-carrier-protein] synthase II: pksR.
Step 26: 3-Oxohexadecanoyl-[acp] <=> (3R)-3-Hydroxypalmitoyl-[acyl-carrier protein]. (3R)-3-Hydroxypalmitoyl-[acyl-carrier protein] + NADP+ <=> 3-Oxohexadecanoyl-[acp] + NADPH + H+ (R04543, EC 1.1.1.100). Catalysed by 3-oxoacyl-[acyl-carrier protein] reductase: yjdA, efpI, yoxD, ytkK, yusS, yvaG.
Step 27: (3R)-3-Hydroxypalmitoyl-[acyl-carrier protein] <=> trans-Hexadec-2-enoyl-[acp]. (3R)-3-Hydroxypalmitoyl-[acyl-carrier protein] <=> trans-Hexadec-2-enoyl-[acp] + H2O (R04544, EC 4.2.1.59). Catalysed by 3-hydroxyacyl-[acyl-carrier-protein] dehydratase: ycsD, fabZ.
Step 28: trans-Hexadec-2-enoyl-[acp] <=> Hexadecanoyl-[acp]. Hexadecanoyl-[acp] + NAD+ <=> trans-Hexadec-2-enoyl-[acp] + NADH + H+ (R04969, EC 1.3.1.9). Catalysed by enoyl-[acyl-carrier protein] reductase I: fabI. Alternatively: Hexadecanoyl-[acp] + NADP+ <=> trans-Hexadec-2-enoyl-[acp] + NADPH + H+ (R04970, EC 1.3.1.10, 1.3.1.104). Catalysed by enoyl-[acyl-carrier protein] reductase I: fabI; enoyl-[acyl-carrier protein] reductase III: fabL.

Tetrahydrofolate biosynthesis, GTP => THF (module M00126, complete in this genome):
Step 1: GTP <=> Formamidopyrimidine nucleoside triphosphate. GTP + H2O <=> Formamidopyrimidine nucleoside triphosphate (R00428, EC 3.5.4.16). Catalysed by GTP cyclohydrolase IA: folEA (HC660_21580); GTP cyclohydrolase IB: folEB (HC660_03710).
Step 2: Formamidopyrimidine nucleoside triphosphate <=> 2,5-Diaminopyrimidine nucleoside triphosphate. Formamidopyrimidine nucleoside triphosphate + H2O <=> 2,5-Diaminopyrimidine nucleoside triphosphate + Formate (R05046, EC 3.5.4.16). Catalysed by GTP cyclohydrolase IA: folEA; GTP cyclohydrolase IB: folEB.
Step 3: 2,5-Diaminopyrimidine nucleoside triphosphate <=> 2,5-Diamino-6-(5'-triphosphoryl-3',4'-trihydroxy-2'-oxopentyl)-amino-4-oxopyrimidine (R05048, EC 3.5.4.16). Catalysed by GTP cyclohydrolase IA: folEA; GTP cyclohydrolase IB: folEB.
Step 4: 2,5-Diamino-6-(5'-triphosphoryl-3',4'-trihydroxy-2'-oxopentyl)-amino-4-oxopyrimidine <=> 7,8-Dihydroneopterin 3'-triphosphate. 7,8-Dihydroneopterin 3'-triphosphate + H2O <=> 2,5-Diamino-6-(5'-triphosphoryl-3',4'-trihydroxy-2'-oxopentyl)-amino-4-oxopyrimidine (R04639, EC 3.5.4.16). Catalysed by GTP cyclohydrolase IA: folEA; GTP cyclohydrolase IB: folEB.
Step 5: 7,8-Dihydroneopterin 3'-triphosphate <=> Dihydroneopterin phosphate. Reaction R04638. No gene is listed for this step.
Step 6: Dihydroneopterin phosphate <=> 7,8-Dihydroneopterin. Reaction R04621. No gene is listed for this step.
* Alternative to steps 5-6: 7,8-Dihydroneopterin 3'-triphosphate <=> 7,8-Dihydroneopterin. 7,8-Dihydroneopterin 3'-triphosphate + 3 H2O <=> 7,8-Dihydroneopterin + 3 Orthophosphate (R04620, EC 3.1.3.1). Catalysed by alkaline phosphatase: phoB (HC660_06170), phoA (HC660_09990); alkaline phosphatase D: phoD (HC660_02970).
Step 7: 7,8-Dihydroneopterin <=> 6-(Hydroxymethyl)-7,8-dihydropterin. 7,8-Dihydroneopterin <=> Glycolaldehyde + 6-(Hydroxymethyl)-7,8-dihydropterin (R03504, EC 4.1.2.25). Catalysed by 7,8-dihydroneopterin aldolase/epimerase/oxygenase: folB (HC660_00910).
Step 8: 6-(Hydroxymethyl)-7,8-dihydropterin <=> 6-Hydroxymethyl-7,8-dihydropterin diphosphate. ATP + 6-(Hydroxymethyl)-7,8-dihydropterin <=> AMP + 6-Hydroxymethyl-7,8-dihydropterin diphosphate (R03503, EC 2.7.6.3). Catalysed by 2-amino-4-hydroxy-6-hydroxymethyldihydropteridine diphosphokinase: folK (HC660_00920).
Step 9: From the product of step 7: 6-(Hydroxymethyl)-7,8-dihydropterin <=> Dihydropteroate. 6-(Hydroxymethyl)-7,8-dihydropterin + 4-Aminobenzoate <=> Dihydropteroate + H2O (R03066, EC 2.5.1.15). Catalysed by dihydropteroate synthase: folP (HC660_00900).
Step 10: From the product of step 8: 6-Hydroxymethyl-7,8-dihydropterin diphosphate <=> Dihydropteroate. 6-Hydroxymethyl-7,8-dihydropterin diphosphate + 4-Aminobenzoate <=> Diphosphate + Dihydropteroate (R03067, EC 2.5.1.15). Catalysed by dihydropteroate synthase: folP.
Step 11: Dihydropteroate <=> Dihydrofolate. ATP + Dihydropteroate + L-Glutamate <=> ADP + Orthophosphate + Dihydrofolate (R02237, EC 6.3.2.12, 6.3.2.17). Catalysed by dihydrofolate synthase / folylpolyglutamate synthase: folC (HC660_26090).
Step 12: Dihydrofolate <=> Tetrahydrofolate. Tetrahydrofolate + NAD+ <=> Dihydrofolate + NADH + H+ (R00936, EC 1.5.1.3). Catalysed by dihydrofolate reductase: dfrA (HC660_20600). Alternatively: Tetrahydrofolate + NADP+ <=> Dihydrofolate + NADPH + H+ (R00939, EC 1.5.1.3). Catalysed by dihydrofolate reductase: dfrA.

De novo purine biosynthesis, PRPP + glutamine => IMP (module M00048, complete in this genome):
Step 1: 5-Phospho-alpha-D-ribose 1-diphosphate + L-Glutamine <=> 5-Phosphoribosylamine. 5-Phosphoribosylamine + Diphosphate + L-Glutamate <=> L-Glutamine + 5-Phospho-alpha-D-ribose 1-diphosphate + H2O (R01072, EC 2.4.2.14). Catalysed by amidophosphoribosyltransferase: purF (HC660_06840).
Step 2: 5-Phosphoribosylamine <=> 5'-Phosphoribosylglycinamide. ATP + 5-Phosphoribosylamine + Glycine <=> ADP + Orthophosphate + 5'-Phosphoribosylglycinamide (R04144, EC 6.3.4.13). Catalysed by phosphoribosylamine---glycine ligase: purD (HC660_06880).
Step 3: 5'-Phosphoribosylglycinamide <=> 5'-Phosphoribosyl-N-formylglycinamide. 10-Formyltetrahydrofolate + 5'-Phosphoribosylglycinamide <=> Tetrahydrofolate + 5'-Phosphoribosyl-N-formylglycinamide (R04325, EC 2.1.2.2). Catalysed by phosphoribosylglycinamide formyltransferase 1: purN (HC660_06860). Alternatively: Formate + ATP + 5'-Phosphoribosylglycinamide <=> ADP + Orthophosphate + 5'-Phosphoribosyl-N-formylglycinamide (R06974, EC 6.3.1.21). Catalysed by phosphoribosylglycinamide formyltransferase 2: purT (HC660_02580).
Step 4: 5'-Phosphoribosyl-N-formylglycinamide <=> 2-(Formamido)-N1-(5'-phosphoribosyl)acetamidine. ATP + 5'-Phosphoribosyl-N-formylglycinamide + L-Glutamine + H2O <=> ADP + Orthophosphate + 2-(Formamido)-N1-(5'-phosphoribosyl)acetamidine + L-Glutamate (R04463, EC 6.3.5.3). Catalysed by phosphoribosylformylglycinamidine synthase subunit PurS: purS (HC660_06810); phosphoribosylformylglycinamidine synthase subunit PurQ / glutaminase: purQ (HC660_06820); phosphoribosylformylglycinamidine synthase subunit PurL: purL (HC660_06830).
Step 5: 2-(Formamido)-N1-(5'-phosphoribosyl)acetamidine <=> Aminoimidazole ribotide. ATP + 2-(Formamido)-N1-(5'-phosphoribosyl)acetamidine <=> ADP + Orthophosphate + Aminoimidazole ribotide (R04208, EC 6.3.3.1). Catalysed by phosphoribosylformylglycinamidine cyclo-ligase: purM (HC660_06850).
Step 6: Aminoimidazole ribotide <=> 5-Carboxyamino-1-(5-phospho-D-ribosyl)imidazole. ATP + Aminoimidazole ribotide + HCO3- <=> ADP + Orthophosphate + 5-Carboxyamino-1-(5-phospho-D-ribosyl)imidazole (R07404, EC 6.3.4.18). Catalysed by 5-(carboxyamino)imidazole ribonucleotide synthase: purK (HC660_06780).
Step 7: 5-Carboxyamino-1-(5-phospho-D-ribosyl)imidazole <=> 1-(5-Phospho-D-ribosyl)-5-amino-4-imidazolecarboxylate (R07405, EC 5.4.99.18). Catalysed by 5-(carboxyamino)imidazole ribonucleotide mutase: purE (HC660_06770).
Step 8: 1-(5-Phospho-D-ribosyl)-5-amino-4-imidazolecarboxylate <=> 1-(5'-Phosphoribosyl)-5-amino-4-(N-succinocarboxamide)-imidazole. ATP + 1-(5-Phospho-D-ribosyl)-5-amino-4-imidazolecarboxylate + L-Aspartate <=> ADP + Orthophosphate + 1-(5'-Phosphoribosyl)-5-amino-4-(N-succinocarboxamide)-imidazole (R04591, EC 6.3.2.6). Catalysed by phosphoribosylaminoimidazole-succinocarboxamide synthase: purC (HC660_06800).
Step 9: 1-(5'-Phosphoribosyl)-5-amino-4-(N-succinocarboxamide)-imidazole <=> 1-(5'-Phosphoribosyl)-5-amino-4-imidazolecarboxamide. 1-(5'-Phosphoribosyl)-5-amino-4-(N-succinocarboxamide)-imidazole <=> Fumarate + 1-(5'-Phosphoribosyl)-5-amino-4-imidazolecarboxamide (R04559, EC 4.3.2.2). Catalysed by adenylosuccinate lyase: purB (HC660_06790).
Step 10: 1-(5'-Phosphoribosyl)-5-amino-4-imidazolecarboxamide <=> 1-(5'-Phosphoribosyl)-5-formamido-4-imidazolecarboxamide. 10-Formyltetrahydrofolate + 1-(5'-Phosphoribosyl)-5-amino-4-imidazolecarboxamide <=> Tetrahydrofolate + 1-(5'-Phosphoribosyl)-5-formamido-4-imidazolecarboxamide (R04560, EC 2.1.2.3). Catalysed by phosphoribosylaminoimidazolecarboxamide formyltransferase / IMP cyclohydrolase: purH (HC660_06870).
Step 11: 1-(5'-Phosphoribosyl)-5-formamido-4-imidazolecarboxamide <=> IMP. IMP + H2O <=> 1-(5'-Phosphoribosyl)-5-formamido-4-imidazolecarboxamide (R01127, EC 3.5.4.10). Catalysed by phosphoribosylaminoimidazolecarboxamide formyltransferase / IMP cyclohydrolase: purH.

Pentose phosphate pathway (Pentose phosphate cycle) (module M00004, complete in this genome):
Step 1: beta-D-Glucose 6-phosphate <=> D-Glucono-1,5-lactone 6-phosphate. beta-D-Glucose 6-phosphate + NADP+ <=> D-Glucono-1,5-lactone 6-phosphate + NADPH + H+ (R02736, EC 1.1.1.363, 1.1.1.49). Catalysed by glucose-6-phosphate 1-dehydrogenase: zwf (HC660_22640). Alternatively: beta-D-Glucose 6-phosphate + NAD+ <=> D-Glucono-1,5-lactone 6-phosphate + NADH + H+ (R10907, EC 1.1.1.363). Catalysed by glucose-6-phosphate 1-dehydrogenase: zwf.
Step 2: D-Glucono-1,5-lactone 6-phosphate <=> 6-Phospho-D-gluconate. D-Glucono-1,5-lactone 6-phosphate + H2O <=> 6-Phospho-D-gluconate (R02035, EC 3.1.1.31). Catalysed by 6-phosphogluconolactonase: pgl (HC660_13680).
Step 3: 6-Phospho-D-gluconate <=> D-Ribulose 5-phosphate. 6-Phospho-D-gluconate + NADP+ <=> D-Ribulose 5-phosphate + CO2 + NADPH + H+ (R01528, EC 1.1.1.44). Catalysed by 6-phosphogluconate dehydrogenase: gndA (HC660_22660), yqeC (HC660_24530), gntZ (HC660_39220). Alternatively: 6-Phospho-D-gluconate + NAD+ <=> D-Ribulose 5-phosphate + CO2 + NADH + H+ (R10221, EC 1.1.1.343). Catalysed by 6-phosphogluconate dehydrogenase: gndA, yqeC, gntZ.
Step 4: D-Ribulose 5-phosphate <=> D-Xylulose 5-phosphate (R01529, EC 5.1.3.1). Catalysed by ribulose-phosphate 3-epimerase: HC660_16440.
Step 5: From the product of step 3: D-Ribulose 5-phosphate <=> D-Ribose 5-phosphate. D-Ribose 5-phosphate <=> D-Ribulose 5-phosphate (R01056, EC 5.3.1.6). Catalysed by ribose 5-phosphate isomerase B: rpiB (HC660_35990).
Step 6: D-Ribose 5-phosphate + D-Xylulose 5-phosphate <=> Sedoheptulose 7-phosphate + D-Glyceraldehyde 3-phosphate. Sedoheptulose 7-phosphate + D-Glyceraldehyde 3-phosphate <=> D-Ribose 5-phosphate + D-Xylulose 5-phosphate (R01641, EC 2.2.1.1). Catalysed by transketolase: tktA (HC660_18420).
Step 7: Sedoheptulose 7-phosphate + D-Glyceraldehyde 3-phosphate <=> D-Erythrose 4-phosphate + D-Fructose 6-phosphate (R08575, EC 2.2.1.2). Catalysed by transaldolase: tal (HC660_36190).
Step 8: D-Erythrose 4-phosphate + D-Xylulose 5-phosphate <=> D-Fructose 6-phosphate + D-Glyceraldehyde 3-phosphate. D-Fructose 6-phosphate + D-Glyceraldehyde 3-phosphate <=> D-Erythrose 4-phosphate + D-Xylulose 5-phosphate (R01067, EC 2.2.1.1). Catalysed by transketolase: tktA.
Step 9: D-Fructose 6-phosphate <=> alpha-D-Glucose 6-phosphate. alpha-D-Glucose 6-phosphate <=> D-Fructose 6-phosphate (R13199, EC 5.3.1.9). Catalysed by glucose-6-phosphate isomerase: pgi (HC660_30200).
Step 10: alpha-D-Glucose 6-phosphate <=> beta-D-Glucose 6-phosphate (R02739, EC 5.3.1.9). Catalysed by glucose-6-phosphate isomerase: pgi.

Citrate cycle (TCA cycle, Krebs cycle) (module M00009, complete in this genome):
Step 1: Acetyl-CoA + Oxaloacetate <=> Citrate. Citrate + CoA <=> Acetyl-CoA + H2O + Oxaloacetate (R00351, EC 2.3.3.1, 2.3.3.5). Catalysed by citrate synthase: citA (HC660_10020), mmgD (HC660_22940), citZ (HC660_27920).
Step 2: Citrate <=> Isocitrate. Citrate <=> cis-Aconitate + H2O (R01325, EC 4.2.1.3). Catalysed by aconitate hydratase: citB (HC660_18530). Then: Isocitrate <=> cis-Aconitate + H2O (R01900, EC 4.2.1.3). Catalysed by aconitate hydratase: citB. Alternatively: Citrate <=> Isocitrate (R01324, EC 4.2.1.3). Catalysed by aconitate hydratase: citB.
Step 3: Isocitrate <=> 2-Oxoglutarate. Isocitrate + NADP+ <=> Oxalosuccinate + NADPH + H+ (R01899, EC 1.1.1.42). Catalysed by isocitrate dehydrogenase: icd (HC660_27910). Then: Oxalosuccinate <=> 2-Oxoglutarate + CO2 (R00268, EC 1.1.1.42). Catalysed by isocitrate dehydrogenase: icd. Alternatively: Isocitrate + NADP+ <=> 2-Oxoglutarate + CO2 + NADPH + H+ (R00267, EC 1.1.1.42). Catalysed by isocitrate dehydrogenase: icd.
Step 4: 2-Oxoglutarate + Enzyme N6-(lipoyl)lysine => [Dihydrolipoyllysine-residue succinyltransferase] S-succinyldihydrolipoyllysine. 2-Oxoglutarate + Thiamin diphosphate <=> 3-Carboxy-1-hydroxypropyl-ThPP + CO2 (R00621, EC 1.2.4.2). Catalysed by 2-oxoglutarate dehydrogenase E1 component: odhA (HC660_20000). Then: 3-Carboxy-1-hydroxypropyl-ThPP + Enzyme N6-(lipoyl)lysine <=> [Dihydrolipoyllysine-residue succinyltransferase] S-succinyldihydrolipoyllysine + Thiamin diphosphate (R03316, EC 1.2.4.2). Catalysed by 2-oxoglutarate dehydrogenase E1 component: odhA. Alternatively: 2-Oxoglutarate + Enzyme N6-(lipoyl)lysine <=> [Dihydrolipoyllysine-residue succinyltransferase] S-succinyldihydrolipoyllysine + CO2 (R01700, EC 1.2.4.2). Catalysed by 2-oxoglutarate dehydrogenase E1 component: odhA.
Step 5: [Dihydrolipoyllysine-residue succinyltransferase] S-succinyldihydrolipoyllysine => Succinyl-CoA + Enzyme N6-(dihydrolipoyl)lysine. Succinyl-CoA + Enzyme N6-(dihydrolipoyl)lysine <=> CoA + [Dihydrolipoyllysine-residue succinyltransferase] S-succinyldihydrolipoyllysine (R02570, EC 2.3.1.61). Catalysed by 2-oxoglutarate dehydrogenase E2 component (dihydrolipoamide succinyltransferase): odhB (HC660_19990).
Step 6: Enzyme N6-(dihydrolipoyl)lysine <=> Enzyme N6-(lipoyl)lysine. Enzyme N6-(dihydrolipoyl)lysine + NAD+ <=> Enzyme N6-(lipoyl)lysine + NADH + H+ (R07618, EC 1.8.1.4). Catalysed by dihydrolipoyl dehydrogenase: acoL (HC660_08500), pdhD (HC660_15260), lpdV (HC660_22860).
Step 7: Succinyl-CoA <=> Succinate. ATP + Succinate + CoA <=> ADP + Orthophosphate + Succinyl-CoA (R00405, EC 6.2.1.5). Catalysed by succinyl-CoA synthetase alpha subunit: sucD (HC660_16740); succinyl-CoA synthetase beta subunit: sucC (HC660_16730).
Step 8: Succinate <=> Fumarate. Quinone + Succinate <=> Hydroquinone + Fumarate (R02164, EC 1.3.5.1). Catalysed by succinate dehydrogenase flavoprotein subunit: sdhA (HC660_27220); succinate dehydrogenase iron-sulfur subunit: sdhB (HC660_27210); succinate dehydrogenase cytochrome b subunit: sdhC (HC660_27230).
Step 9: Fumarate <=> (S)-Malate. (S)-Malate <=> Fumarate + H2O (R01082, EC 4.2.1.2). Catalysed by fumarate hydratase, class II: fumC (HC660_24740), HC660_31860.
Step 10: (S)-Malate <=> Oxaloacetate. (S)-Malate + NAD+ <=> Oxaloacetate + NADH + H+ (R00342, EC 1.1.1.37). Catalysed by malate dehydrogenase: mdh (HC660_27900).

Valine/isoleucine biosynthesis, pyruvate => valine / 2-oxobutanoate => isoleucine (module M00019, complete in this genome):
Step 1: Pyruvate <=> (S)-2-Acetolactate. (S)-2-Acetolactate + CO2 <=> 2 Pyruvate (R00226, EC 2.2.1.6). Catalysed by acetolactate synthase I/II/III large subunit: ilvB (HC660_26330), alsS (HC660_34940); acetolactate synthase I/III small subunit: ilvH (HC660_26320).
Step 2: (S)-2-Acetolactate <=> 3-Hydroxy-3-methyl-2-oxobutanoic acid (R05071, EC 1.1.1.86). Catalysed by ketol-acid reductoisomerase: ilvC (HC660_26310).
Step 3: 3-Hydroxy-3-methyl-2-oxobutanoic acid => (R)-2,3-Dihydroxy-3-methylbutanoate. (R)-2,3-Dihydroxy-3-methylbutanoate + NADP+ <=> 3-Hydroxy-3-methyl-2-oxobutanoic acid + NADPH + H+ (R04440, EC 1.1.1.86). Catalysed by ketol-acid reductoisomerase: ilvC.
* Alternative to steps 2-3: (S)-2-Acetolactate => (R)-2,3-Dihydroxy-3-methylbutanoate. (R)-2,3-Dihydroxy-3-methylbutanoate + NADP+ <=> (S)-2-Acetolactate + NADPH + H+ (R04439, EC 1.1.1.86). Catalysed by ketol-acid reductoisomerase: ilvC.
Step 4: (R)-2,3-Dihydroxy-3-methylbutanoate <=> 3-Methyl-2-oxobutanoic acid. (R)-2,3-Dihydroxy-3-methylbutanoate <=> 3-Methyl-2-oxobutanoic acid + H2O (R04441, EC 4.2.1.9). Catalysed by dihydroxy-acid dehydratase: ilvD (HC660_20660).
Step 5: 3-Methyl-2-oxobutanoic acid <=> L-Valine. L-Valine + 2-Oxoglutarate <=> 3-Methyl-2-oxobutanoic acid + L-Glutamate (R01214, EC 2.6.1.42). Catalysed by branched-chain amino acid aminotransferase: ilvE (HC660_02740), ilvK (HC660_37670).
Step 6: New starting compound: 2-Oxobutanoate <=> (S)-2-Aceto-2-hydroxybutanoate. Pyruvate + 2-Oxobutanoate <=> (S)-2-Aceto-2-hydroxybutanoate + CO2 (R08648, EC 2.2.1.6). Catalysed by acetolactate synthase I/II/III large subunit: ilvB, alsS; acetolactate synthase I/III small subunit: ilvH.
Step 7: (S)-2-Aceto-2-hydroxybutanoate <=> (R)-3-Hydroxy-3-methyl-2-oxopentanoate (R05069, EC 1.1.1.86). Catalysed by ketol-acid reductoisomerase: ilvC.
Step 8: (R)-3-Hydroxy-3-methyl-2-oxopentanoate => (R)-2,3-Dihydroxy-3-methylpentanoate. (R)-2,3-Dihydroxy-3-methylpentanoate + NADP+ <=> (R)-3-Hydroxy-3-methyl-2-oxopentanoate + NADPH + H+ (R05068, EC 1.1.1.86). Catalysed by ketol-acid reductoisomerase: ilvC.
Step 9: (R)-2,3-Dihydroxy-3-methylpentanoate <=> (S)-3-Methyl-2-oxopentanoic acid. (R)-2,3-Dihydroxy-3-methylpentanoate <=> (S)-3-Methyl-2-oxopentanoic acid + H2O (R05070, EC 4.2.1.9). Catalysed by dihydroxy-acid dehydratase: ilvD.
Step 10: (S)-3-Methyl-2-oxopentanoic acid <=> L-Isoleucine. L-Isoleucine + 2-Oxoglutarate <=> (S)-3-Methyl-2-oxopentanoic acid + L-Glutamate (R02199, EC 2.6.1.42). Catalysed by branched-chain amino acid aminotransferase: ilvE, ilvK.

Methionine salvage pathway (module M00034, complete in this genome):
Step 1: L-Methionine <=> S-Adenosyl-L-methionine. Orthophosphate + Diphosphate + S-Adenosyl-L-methionine <=> ATP + L-Methionine + H2O (R00177, EC 2.5.1.6). Catalysed by S-adenosylmethionine synthetase: metK (HC660_29190).
Step 2: S-Adenosyl-L-methionine <=> S-Adenosylmethioninamine. S-Adenosyl-L-methionine + H+ <=> S-Adenosylmethioninamine + CO2 (R00178, EC 4.1.1.50). Catalysed by S-adenosylmethionine decarboxylase: speD (HC660_27790).
Step 3: S-Adenosylmethioninamine <=> 5'-Methylthioadenosine. S-Adenosylmethioninamine + Putrescine <=> 5'-Methylthioadenosine + Spermidine (R01920, EC 2.5.1.16). Catalysed by spermidine synthase: speE (HC660_36560).
Step 4: 5'-Methylthioadenosine <=> 5-Methylthio-D-ribose. 5'-Methylthioadenosine + H2O <=> Adenine + 5-Methylthio-D-ribose (R01401, EC 3.2.2.9). Catalysed by adenosylhomocysteine nucleosidase: mtnN (HC660_25300).
Step 5: 5-Methylthio-D-ribose <=> S-Methyl-5-thio-D-ribose 1-phosphate. ATP + 5-Methylthio-D-ribose <=> ADP + S-Methyl-5-thio-D-ribose 1-phosphate (R04143, EC 2.7.1.100). Catalysed by 5-methylthioribose kinase: mtnK (HC660_14250).
* Alternative to steps 4-5: 5'-Methylthioadenosine <=> S-Methyl-5-thio-D-ribose 1-phosphate. 5'-Methylthioadenosine + Orthophosphate <=> Adenine + S-Methyl-5-thio-D-ribose 1-phosphate (R01402, EC 2.4.2.28). Catalysed by purine-nucleoside/S-methyl-5'-thioadenosine phosphorylase / adenosine deaminase: ylmD (HC660_16020).
Step 6: S-Methyl-5-thio-D-ribose 1-phosphate <=> S-Methyl-5-thio-D-ribulose 1-phosphate (R04420, EC 5.3.1.23). Catalysed by methylthioribose-1-phosphate isomerase: mtnA (HC660_14240).
Step 7: S-Methyl-5-thio-D-ribulose 1-phosphate <=> 2,3-Diketo-5-methylthiopentyl-1-phosphate. S-Methyl-5-thio-D-ribulose 1-phosphate <=> 2,3-Diketo-5-methylthiopentyl-1-phosphate + H2O (R07392, EC 4.2.1.109). Catalysed by methylthioribulose-1-phosphate dehydratase: mtnB (HC660_14300).
Step 8: 2,3-Diketo-5-methylthiopentyl-1-phosphate <=> 2-Hydroxy-3-keto-5-methylthiopentenyl-1-phosphate (R07393, EC 5.3.2.5). Catalysed by 2,3-diketo-5-methylthiopentyl-1-phosphate enolase: mtnW (HC660_14280).
Step 9: 2-Hydroxy-3-keto-5-methylthiopentenyl-1-phosphate <=> 1,2-Dihydroxy-5-(methylthio)pent-1-en-3-one. 2-Hydroxy-3-keto-5-methylthiopentenyl-1-phosphate + H2O <=> 1,2-Dihydroxy-5-(methylthio)pent-1-en-3-one + Orthophosphate (R07394, EC 3.1.3.87). Catalysed by 2-hydroxy-3-keto-5-methylthiopentenyl-1-phosphate phosphatase: mtnX (HC660_14290).
Step 10: 1,2-Dihydroxy-5-(methylthio)pent-1-en-3-one <=> 4-Methylthio-2-oxobutanoic acid. 1,2-Dihydroxy-5-(methylthio)pent-1-en-3-one + Oxygen <=> 4-Methylthio-2-oxobutanoic acid + Formate (R07364, EC 1.13.11.54). Catalysed by 1,2-dihydroxy-3-keto-5-methylthiopentene dioxygenase: mtnD (HC660_14310).
Step 11: 4-Methylthio-2-oxobutanoic acid => L-Methionine. L-Glutamine + 4-Methylthio-2-oxobutanoic acid <=> 2-Oxoglutaramate + L-Methionine (R12507, EC 2.6.1.117). Catalysed by L-glutamine---4-(methylsulfanyl)-2-oxobutanoate aminotransferase: mtnE (HC660_14270).

Glycolysis (Embden-Meyerhof pathway), glucose => pyruvate (module M00001, complete in this genome):
Step 1: alpha-D-Glucose <=> alpha-D-Glucose 6-phosphate. ATP + alpha-D-Glucose <=> ADP + alpha-D-Glucose 6-phosphate (R01786, EC 2.7.1.2). Catalysed by glucokinase: glcK (HC660_23670).
Step 2: alpha-D-Glucose 6-phosphate <=> D-Fructose 6-phosphate. Reaction R13199 (pgi), as in step 9 of module M00004.
Step 3: D-Fructose 6-phosphate <=> D-Fructose 1,6-bisphosphate. ATP + D-Fructose 6-phosphate <=> ADP + D-Fructose 1,6-bisphosphate (R00756, EC 2.7.1.11). Catalysed by 6-phosphofructokinase 1: pfkA (HC660_27970).
Step 4: D-Fructose 1,6-bisphosphate <=> Glycerone phosphate + D-Glyceraldehyde 3-phosphate (R01068, EC 4.1.2.13). Catalysed by fructose-bisphosphate aldolase, class II: fbaA (HC660_36200).
Step 5: Glycerone phosphate <=> D-Glyceraldehyde 3-phosphate. D-Glyceraldehyde 3-phosphate <=> Glycerone phosphate (R01015, EC 5.3.1.1). Catalysed by triosephosphate isomerase (TIM): tpiA (HC660_32810).
